A KEGG organism pathway
Organism: Wolbachia endosymbiont of Frankliniella intonsa (Prokaryotes > Bacteria > Alphaproteobacteria > Wolbachia)
The steps and any description are KEGG's general ones. This genome's genes are matched to them by orthology.

Reaction sequence 1 (genes listed for only part of it)
Step 1: D-Fructose 6-phosphate => D-Glucosamine 6-phosphate. L-Glutamine + D-Fructose 6-phosphate <=> L-Glutamate + D-Glucosamine 6-phosphate (R00768, EC 2.6.1.16). Catalysed by glutamine---fructose-6-phosphate transaminase (isomerizing): glmS (M3L71_03525).
Step 2: D-Glucosamine 6-phosphate => alpha-D-Glucosamine 1-phosphate. Reaction R02060. No gene is listed for this step.
Step 3: alpha-D-Glucosamine 1-phosphate => N-Acetyl-alpha-D-glucosamine 1-phosphate. Acetyl-CoA + alpha-D-Glucosamine 1-phosphate <=> CoA + N-Acetyl-alpha-D-glucosamine 1-phosphate (R05332, EC 2.3.1.157). Catalysed by bifunctional UDP-N-acetylglucosamine pyrophosphorylase / glucosamine-1-phosphate N-acetyltransferase: M3L71_06690.
Step 4: N-Acetyl-alpha-D-glucosamine 1-phosphate => UDP-N-acetyl-alpha-D-glucosamine. UTP + N-Acetyl-alpha-D-glucosamine 1-phosphate <=> Diphosphate + UDP-N-acetyl-alpha-D-glucosamine (R00416, EC 2.7.7.23). Catalysed by bifunctional UDP-N-acetylglucosamine pyrophosphorylase / glucosamine-1-phosphate N-acetyltransferase: M3L71_06690.
Step 5: UDP-N-acetyl-alpha-D-glucosamine => UDP-N-acetyl-3-(1-carboxyvinyl)-D-glucosamine. Phosphoenolpyruvate + UDP-N-acetyl-alpha-D-glucosamine <=> UDP-N-acetyl-3-(1-carboxyvinyl)-D-glucosamine + Orthophosphate (R00660, EC 2.5.1.7). Catalysed by UDP-N-acetylglucosamine 1-carboxyvinyltransferase: murA (M3L71_01365).
Step 6: UDP-N-acetyl-3-(1-carboxyvinyl)-D-glucosamine => UDP-N-acetylmuramate. UDP-N-acetylmuramate + NAD+ <=> UDP-N-acetyl-3-(1-carboxyvinyl)-D-glucosamine + NADH + H+ (R03191, EC 1.3.1.98). Catalysed by UDP-N-acetylmuramate dehydrogenase: murB (M3L71_03445). Alternatively: UDP-N-acetylmuramate + NADP+ <=> UDP-N-acetyl-3-(1-carboxyvinyl)-D-glucosamine + NADPH + H+ (R03192, EC 1.3.1.98). Catalysed by UDP-N-acetylmuramate dehydrogenase: murB.

Further reactions
- D-Mannose 6-phosphate <=> D-Mannose 1-phosphate (R01818, EC 5.4.2.8). Catalysed by phosphomannomutase: M3L71_06740.

Name of this pathway: Biosynthesis of nucleotide sugars - Wolbachia endosymbiont of Frankliniella intonsa
KEGG pathway wend01250
Class: Pathway map
